One subsystem of AGORA2 Streptococcus agalactiae GB00012, a genome-scale metabolic model of Streptococcus agalactiae GB00012, version 2.01: 11 reactions and 11 genes.

1. acetyl-CoA C-acyltransferase (butanoyl-CoA) (r), EC 2.3.1.16
   Acetyl-CoA + Butanoyl-CoA <-> 3-Oxohexanoyl-CoA + CoA  (cytosol)
   Genes: SAG0302_RS117545 or (WP_000796105.1 or SAG0302_RS117545)
   MetaNetX MNXR343

2. acetyl-CoA C-acyltransferase (hexanoyl-CoA) (r), EC 2.3.1.16
   Acetyl-CoA + Hexanoyl-CoA (n-C6:0CoA) <-> 3-Oxooctanoyl-CoA + CoA  (cytosol)
   Genes: SAG0302_RS117545
   MetaNetX MNXR344

3. acetyl-CoA C-acyltransferase (octanoyl-CoA) (r), EC 2.3.1.16
   Acetyl-CoA + Octanoyl-CoA (n-C8:0CoA) <-> 3-Oxodecanoyl-CoA + CoA  (cytosol)
   Genes: SAG0302_RS117545
   MetaNetX MNXR345

4. acetyl-CoA C-acyltransferase (decanoyl-CoA) (r), EC 2.3.1.16
   Acetyl-CoA + Decanoyl-CoA (n-C10:0CoA) <-> 3-Oxododecanoyl-CoA + CoA  (cytosol)
   Genes: SAG0302_RS117545
   MetaNetX MNXR346

5. acetyl-CoA C-acyltransferase (dodecanoyl-CoA) (r), EC 2.3.1.16
   Acetyl-CoA + Dodecanoyl-CoA (n-C12:0CoA) <-> 3-Oxotetradecanoyl-CoA + CoA  (cytosol)
   Genes: SAG0302_RS117545
   MetaNetX MNXR347

6. acetyl-CoA C-acyltransferase (tetradecanoyl-CoA) (r), EC 2.3.1.16
   Acetyl-CoA + Tetradecanoyl-CoA (n-C14:0CoA) <-> 3-oxopalmitoyl-CoA(4-) + CoA  (cytosol)
   Genes: SAG0302_RS117545
   MetaNetX MNXR348

7. Acetyl Coenzyme A Acp Transacylase, EC 2.3.1.38
   acyl carrier protein + Acetyl-CoA <-> Acetyl-ACP + CoA  (cytosol)
   Genes: SAG0302_RS116340 and (SAG0302_RS120400 or SAG0302_RS116365)
   MetaNetX MNXR35617

8. (3S)-3-Hydroxyacyl-CoA:NAD+ oxidoreductase
   (S)-3-Hydroxyacyl-CoA + NAD+ <-> 3-Oxoacyl-CoA + H+ + NADH  (cytosol)
   Genes: SAG0302_RS114620

9. (S)-3-Hydroxybutanoyl-CoA:NADP+ oxidoreductase
   3-Hydroxybutanoyl-CoA + NADP+ <-> Acetoacetyl-CoA + 2 H+ + NADPH  (cytosol)
   Genes: WP_000153115.1 or SAG0302_RS114620

10. Malonyl Coenzyme A-Acp Transacylase, EC 2.3.1.85
   acyl carrier protein + Malonyl-CoA <-> CoA + Malonyl-[acyl-carrier protein]  (cytosol)
   Genes: SAG0302_RS116355 or fabD
   MetaNetX MNXR35619

11. Palmitoyl-CoA:retinol O-acyltransferase
   O2 + Palmitoyl-CoA (n-C16:0CoA) + All-trans-Retinol -> Retinyl Palmitate + CoA + H2O  (cytosol)
   Genes: WP_032455382.1 or SAG0302_RS111970

Genes: SAG0302_RS117545, WP_000796105.1, SAG0302_RS116340, SAG0302_RS120400, SAG0302_RS116365, SAG0302_RS114620, WP_000153115.1, SAG0302_RS116355, fabD, WP_032455382.1, SAG0302_RS111970

Subsystem: Fatty acid oxidation